E. coli iJR904 (bioasp/meneco-pp): Oxidative Phosphorylation
Organism: an organism or community that the file does not name
34 reactions.
The model file names no subsystems; reactions are grouped by the subsystem or pathway that their identifiers have in BiGG, VMH, KEGG or MetaCyc, so a group may be only a fragment of its pathway.

reaction | equation | compartment | EC | gene rule | PMID
ATP synthase (four protons for one ATP) | ADP C10H12N5O10P2 [cytosol] + 4 H+ [extraorganism] + Phosphate [cytosol] <=> ATP C10H12N5O13P3 [cytosol] + 3 H+ [cytosol] + H2O [cytosol] | several | 3.6.3.14 | - | -
Gamma-butyrobetainyl-CoA: carnitine CoA transferase | Gamma-butyrobetainyl-CoA + L-Carnitine <=> Gamma-butyrobetaine + L-Carnitinyl-CoA | cytosol | 2.8.3.21 | - | -
Crotonobetainyl-CoA: carnitine CoA transferase | L-Carnitine + Crotonobetainyl-CoA <=> Crotonobetaine + L-Carnitinyl-CoA | cytosol | 2.8.3.21 | - | -
Cytochrome oxidase bd (ubiquinol-8: 2 protons) | 2 H+ [cytosol] + 0.5 O2 [cytosol] + Ubiquinol-8 [cytosol] => 2 H+ [extraorganism] + H2O [cytosol] + Ubiquinone-8 [cytosol] | several | - | - | -
Formate dehydrogenase (quinone-8: 2 protons) | Formate [cytosol] + 3 H+ [cytosol] + Ubiquinone-8 [cytosol] => CO2 [cytosol] + 2 H+ [extraorganism] + Ubiquinol-8 [cytosol] | several | 1.2.2.1 | - | -
Glycerol-3-phosphate dehydrogenase (ubiquinone-8) | Glycerol 3-phosphate + Ubiquinone-8 => Dihydroxyacetone phosphate + Ubiquinol-8 | cytosol | - | - | -
Glucose dehydrogenase (ubiquinone-8 as acceptor) | glc-D [extraorganism] + H2O [extraorganism] + Ubiquinone-8 [cytosol] => H+ [extraorganism] + D-Gluconate [extraorganism] + Ubiquinol-8 [cytosol] | several | - | - | -
Hydrogenase (ubiquinone-8: 2 protons) | Hydrogen [cytosol] + 2 H+ [cytosol] + Ubiquinone-8 [cytosol] => 2 H+ [extraorganism] + Ubiquinol-8 [cytosol] | several | - | - | -
D-lactate dehydrogenase | lac-D + Ubiquinone-8 => Pyruvate + Ubiquinol-8 | cytosol | - | - | -
Pyruvate oxidase | H2O + Pyruvate + Ubiquinone-8 => CO2 + Acetate + Ubiquinol-8 | cytosol | - | - | -
L-Lactate dehydrogenase (ubiquinone) | lac-L + Ubiquinone-8 => Pyruvate + Ubiquinol-8 | cytosol | 1.1.2.3 | - | -
NADH dehydrogenase (ubiquinone-8 ) | H+ + NADH + Ubiquinone-8 => NAD+ + Ubiquinol-8 | cytosol | - | - | -
NAD transhydrogenase | NAD+ + NADPH => NADP+ + NADH | cytosol | 1.6.1.1, 1.6.1.2, 1.6.1.3 | - | -
Nitrate reductase (Ubiquinol-8) | 2 H+ [cytosol] + Nitrate [cytosol] + Ubiquinol-8 [cytosol] => Nitrite [cytosol] + 2 H+ [extraorganism] + H2O [cytosol] + Ubiquinone-8 [cytosol] | several | - | - | -
Nitrite Reductase (NADH) | 5 H+ + 3 NADH + Nitrite => 2 H2O + Ammonium + 3 NAD+ | cytosol | 1.7.1.15, 1.7.1.4 | - | -
Succinate dehyrdogenase | FADH2 + Ubiquinone-8 <=> FAD + Ubiquinol-8 | cytosol | - | - | -
NAD(P) transhydrogenase | 2 H+ [extraorganism] + NADH [cytosol] + NADP+ [cytosol] => 2 H+ [cytosol] + NADPH [cytosol] + NAD+ [cytosol] | several | 1.6.1.1 | - | -
Thioredoxin reductase (NADPH) | H+ + NADPH + Oxidized thioredoxin => NADP+ + Reduced thioredoxin | cytosol | 1.6.4.5, 1.8.1.9 | - | -
Dimethyl sulfoxide reductase (Menaquinol 8) | Dimethyl sulfoxide + Menaquinol 8 => Dimethyl sulfide + Menaquinone 8 + H2O | cytosol | - | - | -
Glycerol-3-phosphate dehydrogenase (menaquinone-8) | Glycerol 3-phosphate + Menaquinone 8 => Menaquinol 8 + Dihydroxyacetone phosphate | cytosol | - | - | -
Dimethyl sulfoxide reductase (Menaquinol 8) | Dimethyl sulfoxide [extraorganism] + Menaquinol 8 [cytosol] => Menaquinone 8 [cytosol] + Dimethyl sulfide [extraorganism] + H2O [extraorganism] | several | - | - | -
L-Lactate dehydrogenase (menaquinone) | lac-L + Menaquinone 8 => Pyruvate + Menaquinol 8 | cytosol | 1.1.2.3 | - | -
Nitrate reductase (Menaquinol-8) | 2 H+ [cytosol] + Menaquinol 8 [cytosol] + Nitrate [cytosol] => Nitrite [cytosol] + 2 H+ [extraorganism] + Menaquinone 8 [cytosol] + H2O [cytosol] | several | - | - | -
NADH dehydrogenase (menaquinone-8 & 0 protons) | H+ + Menaquinone 8 + NADH => Menaquinol 8 + NAD+ | cytosol | - | - | -
Trimethylamine N-oxide reductase (menaquinol 8) | H+ + Menaquinol 8 + Trimethylamine N-oxide => Menaquinone 8 + H2O + Trimethylamine | cytosol | - | - | -
NADH dehydrogenase (menaquinone-8 & 2 protons) | 3 H+ [cytosol] + Menaquinone 8 [cytosol] + NADH [cytosol] => 2 H+ [extraorganism] + Menaquinol 8 [cytosol] + NAD+ [cytosol] | several | 1.6.5.3 | - | -
Trimethylamine N-oxide reductase (menaquinol 8) | H+ [extraorganism] + Menaquinol 8 [cytosol] + Trimethylamine N-oxide [extraorganism] => Trimethylamine [extraorganism] + Menaquinone 8 [cytosol] + H2O [extraorganism] | several | - | - | -
Dimethyl sulfoxide reductase (Demethylmenaquinol 8) | 2-Demethylmenaquinol 8 [cytosol] + Dimethyl sulfoxide [extraorganism] => Dimethyl sulfide [extraorganism] + 2-Demethylmenaquinone 8 [cytosol] + H2O [extraorganism] | several | - | - | -
Glycerol-3-phosphate dehydrogenase (demethylmenaquinone-8) | 2-Demethylmenaquinone 8 + Glycerol 3-phosphate => 2-Demethylmenaquinol 8 + Dihydroxyacetone phosphate | cytosol | 1.1.99.5 | - | -
Trimethylamine N-oxide reductase (demethylmenaquinol 8) | 2-Demethylmenaquinol 8 + H+ + Trimethylamine N-oxide => H2O + Trimethylamine + 2-Demethylmenaquinone 8 | cytosol | - | - | -
Hydrogenase (Demethylmenaquinone-8: 2 protons) | 2-Demethylmenaquinone 8 [cytosol] + Hydrogen [cytosol] + 2 H+ [cytosol] => 2-Demethylmenaquinol 8 [cytosol] + 2 H+ [extraorganism] | several | 1.18.99.1 | - | -
Trimethylamine N-oxide reductase (demethylmenaquinol 8) | 2-Demethylmenaquinol 8 [cytosol] + H+ [extraorganism] + Trimethylamine N-oxide [extraorganism] => Trimethylamine [extraorganism] + 2-Demethylmenaquinone 8 [cytosol] + H2O [extraorganism] | several | - | - | -
NADH dehydrogenase (demethylmenaquinone-8 & 2.8 protons) | 2-Demethylmenaquinone 8 [cytosol] + 3.8 H+ [cytosol] + NADH [cytosol] => 2-Demethylmenaquinol 8 [cytosol] + 2.8 H+ [extraorganism] + NAD+ [cytosol] | several | 1.6.5.3 | - | -
NADH dehydrogenase (demethylmenaquinone-8 & 0 protons) | 2-Demethylmenaquinone 8 + H+ + NADH => 2-Demethylmenaquinol 8 + NAD+ | cytosol | - | - | -